AGORA2 Enterococcus faecium UAA725: Purine catabolism
Organism: Enterococcus faecium UAA725
7 reactions and 6 genes.

- 5-amino-1-(5-phospho-D-ribosyl)imidazole-4-carboxylate + H+ -> 5-amino-1-(5-phospho-D-ribosyl)imidazole + CO2 in the cytosol. 5aizc decarboxylase (EC 4.1.1.21), encoded by (SKK_RS05240 and SKK_RS05245) or SKK_RS05245 or SKK_RS05240.
- 2-deoxyadenosine + phosphate <-> 2-Deoxy-D-ribose 1-phosphate + Adenine in the cytosol. Purine-Nucleoside Phosphorylase (Deoxyadenosine) (EC 2.4.2.1), encoded by SKK_RS08740 or SKK_RS08735.
- Deoxyguanosine + phosphate <-> 2-Deoxy-D-ribose 1-phosphate + Guanine in the cytosol. Purine-Nucleoside Phosphorylase (Deoxyguanosine) (EC 2.4.2.1, 2.4.2.4), encoded by SKK_RS08735 or SKK_RS08740.
- Deoxyinosine + phosphate <-> 2-Deoxy-D-ribose 1-phosphate + Hypoxanthine in the cytosol. Purine-Nucleoside Phosphorylase (Deoxyinosine) (EC 2.4.2.1, 2.4.2.4), encoded by SKK_RS08735 or SKK_RS08740.
- Inosine + phosphate <-> Hypoxanthine + alpha-D-Ribose 1-phosphate in the cytosol. Purine-Nucleoside Phosphorylase (Inosine) (EC 2.4.2.1, 2.4.2.15), encoded by SKK_RS08740 or SKK_RS08735.
- Guanosine + phosphate <-> Guanine + alpha-D-Ribose 1-phosphate in the cytosol. Purine-Nucleoside Phosphorylase (Guanosine) (EC 2.4.2.1, 2.4.2.15), encoded by SKK_RS08740 or SKK_RS08735.
- 5-Phospho-alpha-D-ribose 1-diphosphate + Xanthine -> Diphosphate + Xanthosine 5-phosphate in the cytosol. xanthine phosphoribosyltransferase (EC 2.4.2.22, 2.4.2.8), encoded by SKK_RS14120 or SKK_RS05230.

Genes: SKK_RS05240, SKK_RS05245, SKK_RS08740, SKK_RS08735, SKK_RS14120, SKK_RS05230